Caprolactam degradation in Sulfolobus islandicus (strain L.D.8.5 / Lassen #2)
Subsystem of Path2Models BMID000000140850, a genome-scale metabolic model of Sulfolobus islandicus (strain L.D.8.5 / Lassen #2). It holds 1 reaction and 5 genes.
The model assigns no subsystems; reactions are grouped by the KEGG pathway of their KEGG reaction, so a group may be only a fragment of its pathway. Arrows are two-way because the pipeline did not curate directions.

reaction | equation | compartment | EC | gene rule | PMID
(S)-3-hydroxyacyl-CoA:NAD+ oxidoreductase | H(+) + NADH(2-) + 3-oxoadipyl-CoA(5-) <=> 3-hydroxyadipyl-CoA + NAD(+) | intracellular | 1.1.1.157, 1.1.1.35 | LD85_2660 or LD85_2751 or MetaCyc_GHS5_1687_MONOMER or MetaCyc_GHS5_2664_MONOMER or MetaCyc_GHS5_2752_MONOMER | -

Genes: LD85_2660, LD85_2751, MetaCyc_GHS5_1687_MONOMER, MetaCyc_GHS5_2664_MONOMER, MetaCyc_GHS5_2752_MONOMER